# Xylene degradation - Mycobacterium avium subsp. paratuberculosis K-10
KEGG pathway mpa00622
Organism: Mycobacterium avium subsp. paratuberculosis K-10 (Prokaryotes > Bacteria > Actinomycetota > Mycobacterium)
Projected from a reference pathway through KEGG orthologs, so not all of it need apply to this organism.
Class: Metabolism > Xenobiotics biodegradation and metabolism

[Reactions]
  2-Hydroxy-2,4-pentadienoate => 4-Hydroxy-2-oxopentanoate. 2-Hydroxy-2,4-pentadienoate + H2O <=> 4-Hydroxy-2-oxopentanoate (R02601, EC 4.2.1.80). Catalysed by 2-keto-4-pentenoate hydratase: MAP_0531.
  4-Hydroxy-2-oxopentanoate => Pyruvate + Acetaldehyde. Acetaldehyde + Pyruvate <=> 4-Hydroxy-2-oxopentanoate (R00750, EC 4.1.3.39). Catalysed by 4-hydroxy 2-oxovalerate aldolase: MAP_0533.
  Acetaldehyde <=> Acetyl-CoA. Acetaldehyde + CoA + NAD+ <=> Acetyl-CoA + NADH + H+ (R00228, EC 1.2.1.10). Catalysed by acetaldehyde dehydrogenase: MAP_0532.
